One subsystem of EMBL GEMs Anaerosporobacter mobilis DSM 15930, a genome-scale metabolic model of Anaerosporobacter mobilis DSM 15930: 9 reactions and 3 genes.
The model file names no subsystems; reactions are grouped by the subsystem or pathway that their identifiers have in BiGG, VMH, KEGG or MetaCyc, so a group may be only a fragment of its pathway.

- 3 H+ + (S)-Methylmalonyl-CoA + 2 NADPH + Arachidic acid → CO2 + CoA + H2O + 2 NADP+ + Methyl behenic acid in the cytosol. FASm220, no gene assigned.
- 3 H+ + (S)-Methylmalonyl-CoA + 2 NADPH + Methyl behenic acid → CO2 + CoA + H2O + 2 NADP+ + Dimethyl lignoceric acid in the cytosol. FASm240, no gene assigned.
- 3 H+ + (S)-Methylmalonyl-CoA + 2 NADPH + Dimethyl lignoceric acid → CO2 + CoA + H2O + 2 NADP+ + Tri-methyl hexacosanoate in the cytosol. FASm260, no gene assigned.
- 3 H+ + (S)-Methylmalonyl-CoA + 2 NADPH + Tri-methyl hexacosanoate → CO2 + CoA + H2O + 2 NADP+ + Tetra-methyl octacosanoate in the cytosol. FASm280, no gene assigned.
- 2 H+ + 2 Tetra-methyl octacosanoate + Phthiocerol A → 2 H2O + Phthiocerol dimycocerosate A (Mtb) in the cytosol. PDIMAS, no gene assigned.
- 14 H+ + 2 Malonyl-CoA + 2 (S)-Methylmalonyl-CoA + 10 NADPH + Eicosanoyl-ACP (n-C20:0) → 2 CO2 + 4 CoA + 5 H2O + 10 NADP+ + Phthiocerol precursor bound ACP in the cytosol. PREPTHS, encoded by WP_073287629.1 and WP_073287631.1.
- H2O + Phthiocerol precursor bound ACP → Acyl carrier protein + H+ + Phthiocerol precursor in the cytosol. PREPHACPH, encoded by WP_073287650.1.
- H+ + Phthiocerol precursor → CO2 + Phthiodolone in the cytosol. PHTHDLS, no gene assigned.
- S-Adenosyl-L-methionine + NADPH + Phthiodolone → S-Adenosyl-L-homocysteine + NADP+ + Phthiocerol A in the cytosol. PHTHS, no gene assigned.

Subsystem: Membrane Metabolism